AGORA2 Acinetobacter baumannii Naval 113: Histidine metabolism
Organism: Acinetobacter baumannii Naval 113
17 reactions and 22 genes.

1. ATP phosphoribosyltransferase (ATPPRT), EC 2.4.2.17
   ATP + 5-Phospho-alpha-D-ribose 1-diphosphate → Diphosphate + 1-(5-Phosphoribosyl)-ATP  (cytosol)
   Genes: 903920.3.753_2.peg

2. phosphoribosyl-ATP pyrophosphatase (PRATPP), EC 3.6.1.31
   H2O + 1-(5-Phosphoribosyl)-ATP → H+ + Diphosphate + 1-(5-Phosphoribosyl)-AMP  (cytosol)
   Genes: 903920.3.255_5_4.peg

3. phosphoribosyl-AMP cyclohydrolase (PRAMPC), EC 3.5.4.19
   H2O + 1-(5-Phosphoribosyl)-AMP → 1-(5-Phosphoribosyl)-5-[(5-phosphoribosylamino)methylideneamino]imidazole-4-carboxamide  (cytosol)
   Genes: 903920.3.255_5_4.peg

4. 1-(5-phosphoribosyl)-5-[(5-phosphoribosylamino)methylideneamino)imidazole-4-carboxamide isomerase (PRMICI), EC 5.3.1.16
   1-(5-Phosphoribosyl)-5-[(5-phosphoribosylamino)methylideneamino]imidazole-4-carboxamide ⇌ 5-[(5-phospho-1-deoxyribulos-1-ylamino)methylideneamino]-1-(5-phosphoribosyl)imidazole-4-carboxamide  (cytosol)
   Genes: 903920.3.2736_6.peg

5. Imidazole-glycerol-3-phosphate synthase (IG3PS), EC 2.4.2.-
   L-glutamine + 5-[(5-phospho-1-deoxyribulos-1-ylamino)methylideneamino]-1-(5-phosphoribosyl)imidazole-4-carboxamide → 5-Amino-1-(5-Phospho-D-ribosyl)imidazole-4-carboxamide + D-erythro-1-(Imidazol-4-yl)glycerol 3-phosphate + L-glutamate + H+  (cytosol)
   Genes: 903920.3.2733_7.peg

6. imidazoleglycerol-phosphate dehydratase (IGPDH), EC 4.2.1.19
   D-erythro-1-(Imidazol-4-yl)glycerol 3-phosphate → H2O + 3-(Imidazol-4-yl)-2-oxopropyl phosphate  (cytosol)
   Genes: 903920.3.2732_8.peg

7. Histidinol-phosphate aminotransferase (EC 2.6.1.9) (HSTPTr)
   2-Oxoglutarate + L-Histidinol phosphate ⇌ L-glutamate + 3-(Imidazol-4-yl)-2-oxopropyl phosphate  (cytosol)
   Genes: 903920.3.1560_9.peg

8. histidinol-phosphatase (HISTP), EC 3.1.3.15
   H2O + L-Histidinol phosphate → L-Histidinol + phosphate  (cytosol)

9. histidinol dehydrogenase (HISTD), EC 1.1.1.23
   H2O + L-Histidinol + 2 NAD+ → 3 H+ + L-histidine + 2 NADH  (cytosol)
   Genes: 903920.3.1561_15.peg

10. Histidase (HISD), EC 4.3.1.3
   L-histidine → Ammonium + Urocanate  (cytosol)
   Genes: ACINNAV113_RS19580

11. Urocanase (URCN), EC 4.2.1.49
   H2O + Urocanate → 4-Imidazolone-5-propanoate  (cytosol)
   Genes: ACINNAV113_RS19585

12. Imidazolonepropionase (IZPN), EC 3.5.2.7
   4-Imidazolone-5-propanoate + H2O → N-Formimidoyl-L-glutamate + H+  (cytosol)
   Genes: ACINNAV113_RS19570

13. formimidoylglutamase (FGLU), EC 3.5.3.8
   N-Formimidoyl-L-glutamate + H2O + H+ → Formamide + L-glutamate  (cytosol)
   Genes: ACINNAV113_RS19565

14. L-histidinol:NAD+ oxidoreductase (HISTDOX)
   L-Histidinol + NAD+ ⇌ H+ + L-Histidinal + NADH  (cytosol)
   Genes: ACINNAV113_RS12865

15. L-histidinal:NAD+ oxidoreductase (HISTLOX)
   H2O + L-Histidinal + NAD+ → 2 H+ + L-histidine + NADH  (cytosol)
   Genes: ACINNAV113_RS12865

16. Imidazole Acetaldeyde Dehydrogenase (IMACTD), EC 1.2.1.3
   H2O + imidazole-4-acetaldehyde + NAD+ → 2 H+ + imidazol-4-ylacetate + NADH  (cytosol)
   Genes: ACINNAV113_RS23280 or ACINNAV113_RS06920 or ACINNAV113_RS14760 or ACINNAV113_RS11465 or ACINNAV113_RS05440 or ACINNAV113_RS13025 or ACINNAV113_RS23515

17. iad[c] amidohydrolase (INHINDH), EC 3.5.1.4
   H2O + Indole-3-acetamide → indole-3-acetate + Ammonium  (cytosol)
   Genes: ACINNAV113_RS22290 or ACINNAV113_RS09155 or ACINNAV113_RS10100

Genes: 903920.3.753_2.peg, ACINNAV113_RS19565, ACINNAV113_RS19580, 903920.3.1561_15.peg, ACINNAV113_RS12865, 903920.3.1560_9.peg, 903920.3.2733_7.peg, 903920.3.2732_8.peg, ACINNAV113_RS23280, ACINNAV113_RS06920, ACINNAV113_RS14760, ACINNAV113_RS11465, ACINNAV113_RS05440, ACINNAV113_RS13025, ACINNAV113_RS23515, ACINNAV113_RS22290, ACINNAV113_RS09155, ACINNAV113_RS10100, ACINNAV113_RS19570, 903920.3.255_5_4.peg, 903920.3.2736_6.peg, ACINNAV113_RS19585